SRR9220016.asm1 (Gibbons-Lab/2021_microbiome_course_data): Citric Acid Cycle
Organism: an organism or community that the file does not name
19 reactions and 41 genes.
The model file names no subsystems; reactions are grouped by the subsystem or pathway that their identifiers have in BiGG, VMH, KEGG or MetaCyc, so a group may be only a fragment of its pathway.

reaction | equation | compartment | EC | gene rule | PMID
Oxoglutarate dehydrogenase (dihydrolipoamide S-succinyltransferase) | Coenzyme A + S Succinyldihydrolipoamide => Dihydrolipoamide + Succinyl-CoA | cytosol | 2.3.1.61 | k141_73_124 | -
Succinyl-CoA synthetase (ADP-forming) | ATP + Coenzyme A + Succinate <=> ADP + Phosphate + Succinyl-CoA | cytosol | 6.2.1.5 | k141_51_234 or k141_73_126 or (k141_73_125 and k141_73_126) | -
FRD | Flavin adenine dinucleotide reduced + Fumarate => Flavin adenine dinucleotide oxidized + Succinate | cytosol | 1.3.5.1 | (k141_73_121 and k141_73_122) or (k141_113_47 and k141_113_48 and k141_113_50) | -
Fumarate reductase | 2-Demethylmenaquinol 8 + Fumarate => 2-Demethylmenaquinone 8 + Succinate | cytosol | 1.3.99.1 | k141_73_121 or (k141_73_121 and k141_73_122) or (k141_113_47 and k141_113_48 and k141_113_49 and k141_113_50) or (k141_73_119 and k141_73_120 and k141_73_121 and k141_73_122) | -
Fumarase | Fumarate + H2O <=> L-Malate | cytosol | 4.2.1.2 | k141_113_81 or k141_40_358 or k141_40_359 or k141_51_64 or k141_51_65 or (k141_113_81 and k141_51_65) | -
Malate dehydrogenase | L-Malate + Nicotinamide adenine dinucleotide <=> H+ + Nicotinamide adenine dinucleotide - reduced + Oxaloacetate | cytosol | 1.1.1.299, 1.1.1.37 | k141_109_36 or k141_72_118 | -
Citrate synthase | Acetyl-CoA + H2O + Oxaloacetate => Citrate + Coenzyme A + H+ | cytosol | 2.3.3.1, 2.3.3.16, 2.3.3.3 | k141_58_3 or k141_73_117 or k141_93_49 | -
Aconitate hydratase | Citrate <=> Isocitrate | cytosol | 4.2.1.3 | k141_74_112 or k141_90_247 or k141_90_248 or k141_90_290 | -
Aconitase (half-reaction B, Isocitrate hydro-lyase) | Cis-Aconitate + H2O <=> Isocitrate | cytosol | 4.2.1.3 | k141_73_171 or k141_74_112 or k141_90_247 or k141_90_290 | -
Isocitrate dehydrogenase (NADP) | Isocitrate + Nicotinamide adenine dinucleotide phosphate <=> 2-Oxoglutarate + CO2 + Nicotinamide adenine dinucleotide phosphate - reduced | cytosol | 1.1.1.42 | k141_77_110 | -
2-Oxogluterate dehydrogenase | 2-Oxoglutarate + Coenzyme A + Nicotinamide adenine dinucleotide => CO2 + Nicotinamide adenine dinucleotide - reduced + Succinyl-CoA | cytosol | 1.2.1.52, 1.2.4.2, 1.8.1.4, 2.3.1.61 | (k141_48_96 and k141_90_288) or (k141_73_123 and k141_73_124) or (k141_73_123 and k141_73_124 and k141_90_288) or (k141_73_123 and k141_73_124 and k141_93_22) | -
MNXR84838 | 2-Oxoglutarate + Coenzyme A + 2 Oxidized ferredoxin => CO2 + 2 Reduced ferredoxin + H+ + Succinyl-CoA | cytosol | - | k141_73_123 | -
2 oxoglutarate decarboxylase | 2-Oxoglutarate + H+ => CO2 + Succinic semialdehyde | cytosol | 4.1.1.71 | k141_104_109 or k141_104_17 or k141_73_123 | -
Aconitase (half-reaction A, Citrate hydro-lyase) | Citrate <=> Cis-Aconitate + H2O | cytosol | 4.2.1.3 | k141_73_171 or k141_74_112 or k141_90_247 or k141_90_290 | -
Citrate lyase | Citrate => Acetate + Oxaloacetate | cytosol | 4.1.3.6 | (k141_73_34 and k141_73_35) or (k141_73_34 and k141_73_35 and k141_73_36) or (k141_73_33 and k141_73_34 and k141_73_35 and k141_73_36) | -
Malate dehydrogenase (ubiquinone 8 as acceptor) | L-Malate + Ubiquinone-8 => Oxaloacetate + Ubiquinol-8 | cytosol | - | k141_58_42 | -
Malate dehydrogenase (menaquinone 8 as acceptor) | L-Malate + Menaquinone 8 => Menaquinol 8 + Oxaloacetate | cytosol | - | k141_58_42 | -
Fumarate reductase | Fumarate + Menaquinol 8 => Menaquinone 8 + Succinate | cytosol | - | k141_73_121 or (k141_73_121 and k141_73_122) or (k141_113_47 and k141_113_48 and k141_113_49 and k141_113_50) or (k141_73_119 and k141_73_120 and k141_73_121 and k141_73_122) | -
Succinate dehydrogenase | Flavin adenine dinucleotide reduced + Fumarate => Flavin adenine dinucleotide oxidized + Succinate | cytosol | 1.3.5.1 | k141_40_319 or k141_61_43 or (k141_73_121 and k141_73_122) or (k141_113_47 and k141_113_48 and k141_113_50) or (k141_73_119 and k141_73_120 and k141_73_121 and k141_73_122) | -